One subsystem of AGORA2 Salmonella enterica subsp enterica serovar Gallinarum pullorum str RKS5078, a genome-scale metabolic model of Salmonella enterica subsp enterica serovar Gallinarum pullorum str RKS5078, version 2.01: 16 reactions and 16 genes.

1. N-Acetylglucosamine Kinase, EC 2.7.1.59
   N-acetyl-D-glucosamine + ATP => N-acetyl-D-glucosamine 6-phosphate(2-) + ADP + proton  (cytosol)

2. N-Acetylglucosamine-6-Phosphate Deacetylase, EC 3.5.1.25
   N-acetyl-D-glucosamine 6-phosphate(2-) + Water => Acetate + D-Glucosamine 6-phosphate  (cytosol)
   Genes: SPUL_RS11040

3. Glucosamine-6-Phosphate Deaminase, EC 3.5.99.6
   D-Glucosamine 6-phosphate + Water => D-Fructose 6-phosphate + Ammonium  (cytosol)
   Genes: SPUL_RS11035

4. Glutamine-Fructose-6-Phosphate Transaminase, EC 2.6.1.16
   D-Fructose 6-phosphate + L-glutamine => D-Glucosamine 6-phosphate + L-glutamate  (cytosol)
   Genes: 1081093.3.3791.peg or 1081093.3.4638.peg

5. N-acetylmannosamine 6-phosphate epimerase, EC 5.1.3.9
   N-acetyl-D-mannosamine 6-phosphate(2-) <=> N-acetyl-D-glucosamine 6-phosphate(2-)  (cytosol)
   Genes: SPUL_RS16180 or SPUL_RS09330

6. N-Acetylneuraminate lyase, EC 4.1.3.3
   N-acetylneuraminate => N-acetyl-D-mannosamine + Pyruvate  (cytosol)
   Genes: SPUL_RS16190

7. N-Acetyl-D-Mannosamine Kinase, EC 2.7.1.60
   N-acetyl-D-mannosamine + ATP => N-acetyl-D-mannosamine 6-phosphate(2-) + ADP + proton  (cytosol)
   Genes: SPUL_RS16175

8. UDP-N-acetyl-D-glucosamine 2-epimerase (Hydrolysis), EC 3.2.1.183, 5.1.3.14, 5.1.3.7
   Water + UDP-N-acetyl-alpha-D-glucosamine(2-) <=> N-acetyl-D-mannosamine + proton + UDP  (cytosol)
   Genes: SPUL_RS17030

9. CDPglucose 4,6-hydro-lyase, EC 4.2.1.45
   CDPglucose => CDP-4-dehydro-6-deoxy-D-glucose + Water  (cytosol)
   Genes: SPUL_RS03845

10. Hexokinase (D-Glucosamine:ATP), EC 2.7.1.1, 2.7.1.8
   ATP + D-Glucosamine => ADP + D-Glucosamine 6-phosphate + proton  (cytosol)

11. UDP-N-Acetylglucosamine Diphosphorylase, EC 2.7.7.23
   N-Acetyl-D-glucosamine 1-phosphate + proton + UTP => Diphosphate + UDP-N-acetyl-alpha-D-glucosamine(2-)  (cytosol)
   Genes: 1081093.3.3790_5_4.peg

12. UDP-N-acetylglucosamine 2-epimerase, EC 5.1.3.14
   UDP-N-acetyl-alpha-D-glucosamine(2-) <=> UDP-N-acetyl-D-mannosamine  (cytosol)
   Genes: SPUL_RS17030

13. UDP-N-acetyl-D-mannosamine oxidoreductase, EC 1.1.1.336
   Water + 2 Nicotinamide adenine dinucleotide + UDP-N-acetyl-D-mannosamine => 3 proton + 2 Nicotinamide adenine dinucleotide - reduced + UDP-N-acetyl-D-mannosaminouronate  (cytosol)
   Genes: SPUL_RS17025

14. UDP-N-Acetylglucosamine 4-Epimerase, EC 5.1.3.7
   UDP-N-acetyl-alpha-D-glucosamine(2-) <=> UDP-N-acetyl-D-galactosamine(2-)  (cytosol)
   Genes: SPUL_RS10650 or (SPUL_RS10650 or SPUL_RS03855)

15. UDP-N-acetylglucosamine acyltransferase, EC 2.3.1.129
   (R)-3-Hydroxytetradecanoyl-[acyl-carrier protein] + UDP-N-acetyl-alpha-D-glucosamine(2-) <=> acyl carrier protein + UDP-3-O-(3-hydroxytetradecanoyl)-N-acetylglucosamine  (cytosol)
   Genes: SPUL_RS01170

16. UDP-N-acetylglucosamine 1-carboxyvinyltransferase (EC 2.5.1.7)
   Phosphoenolpyruvate + UDP-N-acetyl-alpha-D-glucosamine(2-) <=> hydrogenphosphate + UDP-N-acetyl-3-O-(1-carboxyvinyl)-D-glucosamine  (cytosol)
   Genes: SPUL_RS16025

Subsystem: Aminosugar metabolism